Pathway: Inositol phosphate metabolism - Clostridium botulinum A3 Loch Maree
KEGG pathway cbl00562
Organism: Clostridium botulinum A3 Loch Maree (Prokaryotes > Bacteria > Clostridia > Clostridium)
Derived from the reference map by orthology, which does not show that the pathway is active here.
Class: Metabolism > Carbohydrate metabolism

Reactions
  1-Phosphatidyl-D-myo-inositol => Inositol 1-phosphate. 1-Phosphatidyl-D-myo-inositol + H2O <=> Inositol 1-phosphate + 1,2-Diacyl-sn-glycerol (R03332, EC 3.1.4.3). Catalysed by phospholipase C: CLK_2020.
  Glycerone phosphate => D-Glyceraldehyde 3-phosphate. D-Glyceraldehyde 3-phosphate <=> Glycerone phosphate (R01015, EC 5.3.1.1). Catalysed by triosephosphate isomerase (TIM): tpiA (CLK_3410).
